De Novo Triacylglycerol Biosynthesis TG(18:3(6Z,9Z,12Z)/20:1(11Z)/20:3(8Z,11Z,14Z)) (SMP0090961, PW091981)

Organism: Rattus norvegicus
Category: Metabolic

Summary:
A triglyceride (TG, triacylglycerol, TAG, or triacylglyceride) is an ester derived from glycerol and three fatty acids. Triglycerides are the main constituents of body fat in humans and other animals, as well as vegetable fat. They are also present in the blood to enable the bidirectional transference of adipose fat and blood glucose from the liver, and are a major component of human skin oils (Wikipedia). De novo biosynthesis of triglycerides is also known as the phosphatidic acid pathway, and it is mainly associated with the liver and adipose tissue. All membrane-localized enzymes are coloured dark green in the image. First, dihydroxyacetone phosphate (or glycerone phosphate) from glycolysis is used by the cytosolic enzyme glycerol-3-phosphate dehydrogenase [NAD(+)] to synthesize sn-glycerol 3-phosphate. Second, the mitochondrial outer membrane enzyme glycerol-3-phosphate acyltransferase esterifies an acyl-group to the sn-1 position of sn-glycerol 3-phosphate to form 1-acyl-sn-glycerol 3-phosphate (lysophosphatidic acid or LPA). The next three steps are localized to the endoplasmic reticulum membrane. The enzyme 1-acyl-sn-glycerol-3-phosphate acyltransferase converts LPA into phosphatidic acid (1,2-diacyl-sn-glycerol 3-phosphate) by esterifying an acyl-group to the sn-2 position of the glycerol backbone. Next, magnesium-dependent phosphatidate phosphatase catalyzes the conversion of phosphatidic acid into diacylglycerol. Last, the enzyme diacylglycerol O-acyltransferase synthesizes triacylglycerol from diacylglycerol and a fatty acyl-CoA.

Reactions:
1. NADH + Dihydroxyacetone phosphate + Hydrogen Ion => NAD + Glycerol 3-phosphate; catalysed by Glycerol-3-phosphate dehydrogenase [NAD(+)], cytoplasmic (Gpd1l)
2. gamma-Linolenoyl-CoA + Glycerol 3-phosphate => Coenzyme A + LPA(18:3(6Z,9Z,12Z)/0:0); catalysed by Glycerol-3-phosphate acyltransferase 2, mitochondrial (Gpat2)
3. Transport: LPA(18:3(6Z,9Z,12Z)/0:0) [Mitochondrial Outer Membrane] => LPA(18:3(6Z,9Z,12Z)/0:0) [Endoplasmic Reticulum Membrane]
4. Gondoyl-CoA + LPA(18:3(6Z,9Z,12Z)/0:0) => Coenzyme A + PA(18:3(6Z,9Z,12Z)/20:1(11Z)); catalysed by 1-acylglycerol-3-phosphate O-acyltransferase 1
5. Water + PA(18:3(6Z,9Z,12Z)/20:1(11Z)) => DG(18:3(6Z,9Z,12Z)/20:1(11Z)/0:0) + Phosphate; catalysed by Lipin 2
6. DG(18:3(6Z,9Z,12Z)/20:1(11Z)/0:0) + Dihomo-gamma-Linolenoyl-CoA => Coenzyme A + TG(18:3(6Z,9Z,12Z)/20:1(11Z)/20:3(8Z,11Z,14Z)); catalysed by Diacylglycerol O-acyltransferase (Dgat1)

Linked pathways:
Glycolysis via Dihydroxyacetone phosphate

Proteins:
Glycerol-3-phosphate dehydrogenase [NAD(+)] (Gpd1l, D3ZAP9); Glycerol-3-phosphate acyltransferase 2, mitochondrial (Gpat2, D3ZI76); 1-acylglycerol-3-phosphate O-acyltransferase 1; Lipin 2; Diacylglycerol O-acyltransferase 1 (Dgat1, Q9ERM3)

Metabolites:
Coenzyme A; DG(18:3(6Z,9Z,12Z)/20:1(11Z)/0:0); Dihomo-gamma-Linolenoyl-CoA; Dihydroxyacetone phosphate; Glycerol 3-phosphate; Gondoyl-CoA; Hydrogen Ion; LPA(18:3(6Z,9Z,12Z)/0:0); NAD; NADH; PA(18:3(6Z,9Z,12Z)/20:1(11Z)); Phosphate; TG(18:3(6Z,9Z,12Z)/20:1(11Z)/20:3(8Z,11Z,14Z)); Water; gamma-Linolenoyl-CoA